One subsystem of AGORA2 Salmonella enterica subsp enterica serovar Newport str SL254, a genome-scale metabolic model of Salmonella enterica subsp enterica serovar Newport str SL254, version 2.01: 230 reactions and 113 genes.

1. Demand for ATP, Cytosolic
   ATP + H2O => ADP + H+ + phosphate  (cytosol)

2. DNA replication
   => DNA replication  (cytosol)
   Genes: MB33_RS06270 and MB33_RS01335 and MB33_RS09895 and unknown genes and (MB33_RS00105 or WP_000059093.1) and MB33_RS02835 and (WP_000072047.1 or MB33_RS00090) and MB33_RS00625 and MB33_RS02800 and unknown gene and MB33_RS14870 and MB33_RS15665 and MB33_RS19845 and MB33_RS00100 and unknown gene and MB33_RS16970 and unknown gene and (WP_032074388.1 or WP_000016230.1 or MB33_RS02655 or WP_000783706.1 or WP_000918864.1) and unknown genes and MB33_RS12505 and (MB33_RS07060 or WP_001281271.1)

3. Protein biosynthesis
   => Protein biosynthesis  (cytosol)
   Genes: MB33_RS18790 and MB33_RS19100 and (MB33_RS20355 or MB33_RS15735) and MB33_RS11805 and unknown gene and MB33_RS20415 and MB33_RS20445 and MB33_RS15405 and MB33_RS20430 and (MB33_RS01340 or MB33_RS15740) and MB33_RS20390 and MB33_RS02660 and MB33_RS20440 and MB33_RS11800 and MB33_RS02330 and MB33_RS20395 and MB33_RS20420 and MB33_RS20330 and MB33_RS20405 and MB33_RS20435 and MB33_RS02225 and MB33_RS00110 and MB33_RS20465 and MB33_RS21545 and MB33_RS13455 and MB33_RS20345 and MB33_RS01615 and MB33_RS20340 and MB33_RS20425 and MB33_RS02010 and MB33_RS06335 and MB33_RS17935 and MB33_RS19105 and MB33_RS11820 and MB33_RS19115 and unknown gene and MB33_RS01610 and MB33_RS05140 and (MB33_RS20295 or WP_001285165.1) and MB33_RS08915 and MB33_RS20400 and MB33_RS17920 and MB33_RS21905 and MB33_RS13270 and unknown gene and MB33_RS20545 and MB33_RS20370 and MB33_RS04690 and MB33_RS01620 and MB33_RS07580 and MB33_RS12555 and MB33_RS14860 and MB33_RS02015 and MB33_RS20540 and MB33_RS21900 and MB33_RS20385 and MB33_RS20455 and MB33_RS11810 and MB33_RS05800 and MB33_RS20350 and MB33_RS11245 and MB33_RS03560 and MB33_RS20460 and MB33_RS16945 and MB33_RS08875 and MB33_RS20375 and MB33_RS20450 and MB33_RS05125 and MB33_RS02220 and MB33_RS11795 and MB33_RS17045 and unknown gene and MB33_RS20365 and MB33_RS21540 and MB33_RS20410 and (MB33_RS18625 or MB33_RS20705) and MB33_RS20380

4. RNA transcription
   => RNA transcription  (cytosol)
   Genes: MB33_RS05135 and MB33_RS01630 and unknown gene and MB33_RS01625 and unknown gene and MB33_RS02685 and (MB33_RS02310 or WP_001031038.1) and MB33_RS06520 and (WP_000239725.1 or MB33_RS00115) and MB33_RS20335 and (MB33_RS02650 or WP_001120159.1) and MB33_RS05505 and unknown gene

Boundary reactions, cytosol, leaves the system: 4-Hydroxy-benzyl alcohol; 5-deoxyribose; 5-Methylthio-D-ribose; S-Adenosyl-4-methylthio-2-oxobutanoate; Hydroquinone; Sodium; Biotin; 5-Deoxyadenosine; [ThiS protein].

Boundary reactions, cytosol, both ways: 4,5-dihydroxy-2,3-pentanedione; Produced biomass; Peptidoglycan polymer (n-1 subunits); 5,6-Dimethylbenzimidazole; Sulfur; Thiocarboxy-[ThiS protein].

Boundary reactions, extracellular space, both ways: (S)-propane-1,2-diol; 1,5-Diaminopentane; 2-Dehydro-3-deoxy-D-gluconate; 2-Demethylmenaquinone 8; (3,4-dihydroxyphenyl)acetate; L-dopa; 3-Hydroxyphenylacetate; 4-Aminobutanoate; (4-hydroxyphenyl)acetaldehyde; 5-Aminosalicylic Acid (Mesalamine); 5-Fluorouracil; 5-Methylthioadenosine; 7-Aminoclonazepam; chenodeoxycholate; Acetate; N-Acetyl-5-Aminosalicylic Acid; Acetaldehyde; N-acetyl-D-glucosamine; N-Acetylisoniazid; N-acetylneuraminate; Adenosine; Adenosylcobalamin; 2-Oxoglutarate; D-alanine; L-alanine; L-alanyl-L-aspartate; L-alanyl-L-glutamine; L-alanyl-L-glutamate; L-alanylglycine; L-alanyl-L-histidine; L-alanyl-L-leucine; L-alanyl-L-threonine; Allantoin; 7-Amino Nitrozepam; D-Arabinose; L-arabinose; Arabinotriose; Arbutin; L-arginine; L-aspartate; (R)-3-hydroxybutyrate; benzoate; Benzamide; calcium(2+); Cob(I)alamin; Cob(II)alamin; Cadmium; L-cysteinylglycine; Chloramphenicol; Cholate; Citrate; Chloride; Carbon dioxide; Co2+; L-Carnitine; cytosine; crotonobetaine; Cu2+; L-cysteine; Cytidine; Clonazepam; 2-deoxyadenosine; deoxycholic acid; Deoxycytidine; Gemcitabine; 2,2-Difluorodeoxyuridine; glycochenodeoxycholate; Deoxyguanosine; 5,6-Dihydro-5-fluorouracil; Deoxyinosine; Dimethyl sulfide; Dimethyl sulfoxide; Dopamine; 2-deoxy-D-ribose; Deoxyuridine; Ethanolamine; Ethanol; 5-Fluorocytosine; Fe2+; Fe3+; Ferrichrome; Formate; D-Fructose; L-Fucose 1-phosphate; L-fucose; Fumarate; D-Glucose 6-phosphate; D-Galactose; D-Galactarate; D-Galactonate; galactitol; D-Galacturonate; D-Glucosamine; gamma-butyrobetaine; glycolaldehyde; glycocholate; D-glucose; D-gluconate; D-glucarate(2-); D-glucuronate; L-glutamine; L-glutamate; Glycine; Glycyl-L-asparagine; Glycyl-L-aspartate; glycine betaine; Glycerol; Glycerol 3-phosphate; Gly-Cys; Glycyl-L-glutamine; Glycyl-L-glutamate; Glycylleucine; Glycyl-L-methionine; Glycylphenylalanine; Glycylproline; Glycyl-L-tyrosine; Guanosine; proton; Water; Hydrogen sulfide; Hexadecanoate (n-C16:0); Hg2+; L-histidine; Hypoxanthine; L-Idonate; L-isoleucine; Inosine; Isoniazid; potassium; D-lactate; L-lactate; L-leucine; L-lysine; L-malate; Maltose; Maltohexaose; maltotriose; D-Mannose; D-Mannose 6-phosphate; mannotriose (beta-1,4); Melibiose; methanol; D-Methionine; L-methionine; L-methionyl-L-alanine; L-methionine-R-sulfoxide; L-Methionine Sulfoxide; magnesium; Mn2+; D-Mannitol.

Boundary reactions, extracellular space, both ways: Menaquinone 8; Sodium; Nitrosochloramphenicol; Ammonium; nickel; NMN; Nitrite; Nitrate; Nitrazepam, Benzalin, Neozepam; O2; Oxaloacetate; octadecanoate (n-C18:0); Ornithine; oxalate(2-); Lead; p-Cresol; L-phenylalanine; Protoheme; hydrogenphosphate; Pimelate; (R)-Pantothenate; Propionate; Diphosphate; Phenylpropanoate; L-proline; Putrescine; Pyruvate; D-ribose; L-Rhamnose; Salicin; D-glucitol; selenate; selenite; D-serine; L-serine; Siroheme; sulfate; Spermidine; Succinate; Sucrose; Taurine; taurocholate; taurochenodeoxycholate; Taurodeoxycholic acid; Thiamin; L-threonine; Thymidine; trimethylamine; Trimethylamine N-oxide; Trehalose; L-tryptophan; thiosulfate(2-); tetradecanoate (n-C14:0); L-tyrosine; uracil; Uridine; L-valine; Xanthine; xanthosine; aldehydo-D-xylose; Zinc.

Genes: MB33_RS06270, MB33_RS01335, MB33_RS09895, MB33_RS00105, WP_000059093.1, MB33_RS02835, WP_000072047.1, MB33_RS00090, MB33_RS00625, MB33_RS02800, MB33_RS14870, MB33_RS15665, MB33_RS19845, MB33_RS00100, MB33_RS16970, WP_032074388.1, WP_000016230.1, MB33_RS02655, WP_000783706.1, WP_000918864.1, MB33_RS12505, MB33_RS07060, WP_001281271.1, MB33_RS18790, MB33_RS19100, MB33_RS20355, MB33_RS15735, MB33_RS11805, MB33_RS20415, MB33_RS20445, MB33_RS15405, MB33_RS20430, MB33_RS01340, MB33_RS15740, MB33_RS20390, MB33_RS02660, MB33_RS20440, MB33_RS11800, MB33_RS02330, MB33_RS20395, MB33_RS20420, MB33_RS20330, MB33_RS20405, MB33_RS20435, MB33_RS02225, MB33_RS00110, MB33_RS20465, MB33_RS21545, MB33_RS13455, MB33_RS20345, MB33_RS01615, MB33_RS20340, MB33_RS20425, MB33_RS02010, MB33_RS06335, MB33_RS17935, MB33_RS19105, MB33_RS11820, MB33_RS19115, MB33_RS01610, MB33_RS05140, MB33_RS20295, WP_001285165.1, MB33_RS08915, MB33_RS20400, MB33_RS17920, MB33_RS21905, MB33_RS13270, MB33_RS20545, MB33_RS20370, MB33_RS04690, MB33_RS01620, MB33_RS07580, MB33_RS12555, MB33_RS14860, MB33_RS02015, MB33_RS20540, MB33_RS21900, MB33_RS20385, MB33_RS20455, MB33_RS11810, MB33_RS05800, MB33_RS20350, MB33_RS11245, MB33_RS03560, MB33_RS20460, MB33_RS16945, MB33_RS08875, MB33_RS20375, MB33_RS20450, MB33_RS05125, MB33_RS02220, MB33_RS11795, MB33_RS17045, MB33_RS20365, MB33_RS21540, MB33_RS20410, MB33_RS18625, MB33_RS20705, MB33_RS20380, MB33_RS05135, MB33_RS01630, MB33_RS01625, MB33_RS02685, MB33_RS02310, WP_001031038.1, MB33_RS06520, WP_000239725.1, MB33_RS00115, MB33_RS20335, MB33_RS02650, WP_001120159.1, MB33_RS05505

Subsystem: Exchange/demand reaction